ecoli_k12 (kshitijtandon/fisabio-gapseq-workshop): arsenate detoxification I
Organism: an organism or community that the file does not name
3 reactions and 81 genes.

reaction | equation | compartment | EC | gene rule | PMID
ATP phosphohydrolase (protein-secreting) | H2O + ATP -> Phosphate + H+ + ADP | cytosol | 7.1.2.2, 3.6.3.14 | (NP_414796.2 or NP_415376.4 or NP_415644.1 or NP_416917.1) and (NP_414864.1 or NP_415047.1 or NP_415120.1 or NP_415185.1 or NP_415315.4 or NP_415330.1 or NP_415341.1 or NP_415350.2 or NP_415385.1 or NP_415469.1 or NP_415763.1 or NP_415806.1 or NP_415807.1 or NP_415958.1 or NP_416000.1 or NP_416001.1 or NP_416030.1 or NP_416197.1 or NP_416413.1 or NP_416427.1 or NP_416451.1 or NP_416654.1 or NP_416685.1 or NP_416809.1 or NP_416986.4 or NP_417042.1 or NP_417211.1 or NP_417593.4 or NP_417737.1 or NP_417811.1 or NP_417907.2 or NP_417911.4 or NP_417912.1 or NP_417997.1 or NP_417998.1 or NP_418024.1 or NP_418205.1 or NP_418304.1 or NP_418432.1 or NP_418459.1 or NP_418511.1 or NP_418530.1 or NP_418707.1 or NP_418808.1 or YP_025300.1 or YP_026225.1 or YP_026286.1) and (NP_414982.1 or NP_414983.1 or NP_415434.1 or NP_418190.1 or NP_418194.1) and NP_415284.1 and (NP_415286.1 or NP_418181.1) and NP_415406.1 and NP_415407.1 and NP_418187.1 and NP_418188.1 and NP_418189.1 and NP_418191.1 | -
phosphate-transporting ATPase | H2O [cytosol] + ATP [cytosol] + Phosphate [extracellular space] -> 2 Phosphate [cytosol] + H+ [cytosol] + ADP [cytosol] | several | 3.6.3.27, 3.A.1.7.-, 7.3.2.1 | ((NP_414669.1 or NP_414982.1 or NP_414983.1 or NP_415185.1 or NP_415330.1 or NP_415350.2 or NP_415385.1 or NP_415763.1 or NP_415806.1 or NP_416000.1 or NP_416197.1 or NP_416427.1 or NP_416685.1 or NP_416809.1 or NP_417737.1 or NP_417911.4 or NP_417912.1 or NP_417997.1 or NP_417998.1 or NP_418530.1 or YP_025300.1) and (NP_415406.1 or NP_415434.1) and NP_415407.1 and NP_418181.1) or NP_414796.2 or NP_416293.1 or NP_417907.2 or NP_417910.1 or NP_418184.1 | -
ATP phosphohydrolase (ferric-ion-transporting) | H2O [cytosol] + ATP [cytosol] + fe3 [extracellular space] -> Phosphate [cytosol] + H+ [cytosol] + fe3 [cytosol] + ADP [cytosol] | several | 3.6.3.30, 7.2.2.e | ((NP_414796.2 or NP_415376.4 or NP_415644.1 or NP_416917.1) and (NP_415120.1 or NP_415185.1 or NP_415286.1 or NP_415330.1 or NP_415341.1 or NP_415350.2 or NP_415469.1 or NP_415958.1 or NP_416030.1 or NP_416413.1 or NP_416427.1 or NP_416654.1 or NP_416685.1 or NP_416809.1 or NP_417042.1 or NP_417737.1 or NP_417811.1 or NP_417907.2 or NP_417911.4 or NP_418024.1 or NP_418205.1 or NP_418459.1 or NP_418511.1 or NP_418707.1 or NP_418808.1 or YP_026286.1)) or NP_414695.1 or NP_415017.1 or NP_415024.4 or NP_415251.1 or NP_416146.1 or NP_416371.4 or NP_416787.1 or NP_417201.1 or NP_417209.1 or NP_418529.1 or NP_418578.1 or NP_418709.1 | -

Genes: NP_414796.2, NP_415376.4, NP_415644.1, NP_416917.1, NP_414864.1, NP_415047.1, NP_415120.1, NP_415185.1, NP_415315.4, NP_415330.1, NP_415341.1, NP_415350.2, NP_415385.1, NP_415469.1, NP_415763.1, NP_415806.1, NP_415807.1, NP_415958.1, NP_416000.1, NP_416001.1, NP_416030.1, NP_416197.1, NP_416413.1, NP_416427.1, NP_416451.1, NP_416654.1, NP_416685.1, NP_416809.1, NP_416986.4, NP_417042.1, NP_417211.1, NP_417593.4, NP_417737.1, NP_417811.1, NP_417907.2, NP_417911.4, NP_417912.1, NP_417997.1, NP_417998.1, NP_418024.1, NP_418205.1, NP_418304.1, NP_418432.1, NP_418459.1, NP_418511.1, NP_418530.1, NP_418707.1, NP_418808.1, YP_025300.1, YP_026225.1, YP_026286.1, NP_414982.1, NP_414983.1, NP_415434.1, NP_418190.1, NP_418194.1, NP_415284.1, NP_415286.1, NP_418181.1, NP_415406.1, NP_415407.1, NP_418187.1, NP_418188.1, NP_418189.1, NP_418191.1, NP_414669.1, NP_416293.1, NP_417910.1, NP_418184.1, NP_414695.1, NP_415017.1, NP_415024.4, NP_415251.1, NP_416146.1, NP_416371.4, NP_416787.1, NP_417201.1, NP_417209.1, NP_418529.1, NP_418578.1, NP_418709.1